One subsystem of AGORA2 Pseudomonas aeruginosa PA21 ST175, a genome-scale metabolic model of Pseudomonas aeruginosa PA21 ST175, version 2.01: 5 reactions and 9 genes.
Reactions are grouped by the subsystem they have in other AGORA2 strains.

- Adenine + 5-Phospho-alpha-D-ribose 1-diphosphate → AMP + Diphosphate in the cytoplasm. Adenine Phosphoribosyltransferase (EC 2.4.2.7, 2.4.2.8), encoded by H123_RS07160 or WP_003087259.1.
- Guanine + 5-Phospho-alpha-D-ribose 1-diphosphate → GMP + Diphosphate in the cytoplasm. Guanine Phosphoribosyltransferase (EC 2.4.2.22, 2.4.2.7, 2.4.2.8), encoded by H123_RS29115 or WP_003099341.1.
- Hypoxanthine + 5-Phospho-alpha-D-ribose 1-diphosphate → IMP + Diphosphate in the cytoplasm. Hypoxanthine Phosphoribosyltransferase (Hypoxanthine) (EC 2.4.2.8), encoded by WP_003099341.1 or H123_RS29115.
- H+ + Uracil 5-carboxylate ⇌ CO2 + uracil in the cytoplasm. Uracil-5-carboxylate carboxy-lyase, encoded by WP_003099962.1 or H123_RS09035.
- 5-Phospho-alpha-D-ribose 1-diphosphate + uracil → Diphosphate + UMP in the cytoplasm. uracil phosphoribosyltransferase (EC 2.4.2.9), encoded by H123_RS13250 and (H123_RS29120 or H123_RS13250 or WP_003094968.1).

Subsystem: Nucleotide salvage pathway